Model Exported from COBRA Toolbox (hongzhonglu/yeast_GEM_multi_omics_analysis): Steroid biosynthesis
Organism: Saccharomyces cerevisiae S288C
19 reactions and 15 genes.

1. acyl-CoA:sterol acyltransferase (oleoyl-CoA:ergosterol), ER membrane (r_0127)
   oleoyl-CoA + ergosterol => coenzyme A + ergosteryl oleate  (cytoplasm)
   Genes: ARE1 [YCR048W] or ARE2 [YNR019W]
   Note: rxnDirection curated (PR #227)

2. C-s24 sterol reductase (r_0244)
   ergosta-5,7,22,24(28)-tetraen-3beta-ol + H+ + NADPH => ergosterol + NADP(+)  (cytoplasm)
   Genes: ERG4 [YGL012W]

3. lanosterol synthase (r_0698)
   (S)-2,3-epoxysqualene => lanosterol  (cytoplasm)
   Genes: ERG7 [YHR072W]

4. cytochrome P450 lanosterol 14-alpha-demethylase (NADP) (r_0317)
   2 H+ + lanosterol + 3 NADPH + 3 oxygen => 4,4-dimethyl-5alpha-cholesta-8,14,24-trien-3beta-ol + formate + 4 H2O + 3 NADP(+)  (cytoplasm)
   Genes: ERG11 [YHR007C] and NCP1 [YHR042W]

5. C-14 sterol reductase (r_0231)
   4,4-dimethyl-5alpha-cholesta-8,14,24-trien-3beta-ol + H+ + NADPH => 14-demethyllanosterol + NADP(+)  (cytoplasm)
   Genes: ERG24 [YNL280C]

6. C-4 sterol methyl oxidase (4,4-dimethylzymosterol) (r_0241)
   14-demethyllanosterol + 5 H+ + 3 oxygen + 6 Ferrocytochrome b5 => 4beta-methylzymosterol-4alpha-carboxylic acid + 4 H2O + 6 Ferricytochrome b5  (cytoplasm)
   Genes: ERG25 [YGR060W]
   Note: model.S(601,217) curated (PR #222)

7. C-3 sterol dehydrogenase (4-methylzymosterol) (r_0235)
   4beta-methylzymosterol-4alpha-carboxylic acid + NAD => 3-dehydro-4-methylzymosterol + carbon dioxide + NADH  (cytoplasm)
   Genes: ERG26 [YGL001C]
   Note: model.S(601,211) curated (PR #222)

8. C-3 sterol keto reductase (4-methylzymosterol) (r_0236)
   3-dehydro-4-methylzymosterol + H+ + NADPH => 4alpha-methylzymosterol + NADP(+)  (cytoplasm)
   Genes: ERG27 [YLR100W]

9. C-4 methyl sterol oxidase (r_0238)
   4alpha-methylzymosterol + H+ + NADPH + oxygen => H2O + NADP(+) + zymosterol intermediate 1a  (cytoplasm)
   Genes: ERG25 [YGR060W]

10. C-3 sterol dehydrogenase (r_0234)
   NADP(+) + zymosterol intermediate 1c => carbon dioxide + NADPH + zymosterol intermediate 2  (cytoplasm)
   Genes: ERG26 [YGL001C]
   Note: model.S(601,210) curated (PR #222)

11. C-3 sterol keto reductase (zymosterol) (r_0237)
   H+ + NADPH + zymosterol intermediate 2 => NADP(+) + zymosterol  (cytoplasm)
   Genes: ERG27 [YLR100W]

12. S-adenosyl-methionine delta-24-sterol-c-methyltransferase (r_0986)
   S-adenosyl-L-methionine + zymosterol => fecosterol + H+ + S-adenosyl-L-homocysteine  (cytoplasm)
   Genes: ERG6 [YML008C]

13. C-8 sterol isomerase (r_0243)
   fecosterol => episterol  (cytoplasm)
   Genes: ERG2 [YMR202W]

14. C-5 sterol desaturase (r_0242)
   episterol + H+ + NADPH + oxygen => ergosta-5,7,24(28)-trien-3beta-ol + 2 H2O + NADP(+)  (cytoplasm)
   Genes: ERG3 [YLR056W]

15. cholestenol delta-isomerase, lumped reaction (r_1682)
   oxygen + S-adenosyl-L-methionine + zymosterol => ergosta-5,7,22,24(28)-tetraen-3beta-ol + H+ + 2 H2O + S-adenosyl-L-homocysteine  (cytoplasm)

16. C-4 methyl sterol oxidase (r_0239)
   H+ + NADPH + oxygen + zymosterol intermediate 1a => 2 H2O + NADP(+) + zymosterol intermediate 1b  (cytoplasm)
   Genes: ERG25 [YGR060W]

17. C-4 methyl sterol oxidase (r_0240)
   NADPH + oxygen + zymosterol intermediate 1b => H2O + NADP(+) + zymosterol intermediate 1c  (cytoplasm)
   Genes: ERG25 [YGR060W]
   Note: model.S(601,216) curated (PR #222)

18. squalene epoxidase (NADP) (r_1011)
   H+ + NADPH + oxygen + squalene => (S)-2,3-epoxysqualene + H2O + NADP(+)  (cytoplasm)
   Genes: ERG1 [YGR175C]

19. squalene synthase (r_1012)
   2 farnesyl diphosphate + H+ + NADPH => 2 diphosphate + NADP(+) + squalene  (cytoplasm)
   Genes: ERG9 [YHR190W]